EMBL GEMs Clostridium bolteae 90A9, a genome-scale metabolic model of Clostridium bolteae 90A9: subsystems with one or two reactions
The model file names no subsystems; reactions are grouped by the subsystem or pathway that their identifiers have in BiGG, VMH, KEGG or MetaCyc, so a group may be only a fragment of its pathway.

1. 3-oxoadipyl-CoA thiolase, EC 2.3.1.174
   CoA + 3-Oxoadipyl-CoA => Acetyl-CoA + Succinyl-CoA  (cytosol)
   Genes: HMPREF1085_RS14840 [WP_002565501_1] or HMPREF1085_RS21535 [WP_002577131_1]
Subsystem: Benzoate degradation

1. 4-Aminobutyraldehyde:NAD+ oxidoreductase, EC 1.2.1.3
   4-Aminobutanal + H2O + NADP+ => 4-Aminobutanoate + 2 H+ + NADPH  (cytosol)
   Genes: HMPREF1085_RS23020 [WP_002568442_1]
Subsystem: Urea cycle and metabolism of amino groups

1. Alpha-N-arabinofuranosidase
   2 H2O + Alpha-L-Arabinan (3 subunits) => 3 L-Arabinose  (extracellular space)
   Genes: HMPREF1085_RS15315 [WP_002576164_1]
Subsystem: Pentose and glucuronate interconversions

1. Acetyl-CoA synthase (propionate), EC 6.2.1.17
   ATP + CoA + Propionate (n-C3:0) => AMP + Propanoyl-CoA + Diphosphate  (cytosol)
2. Propionyl-CoA carboxylase, EC 6.4.1.3
   ATP + Bicarbonate + Propanoyl-CoA => ADP + H+ + (S)-Methylmalonyl-CoA + Phosphate  (cytosol)
   Genes: HMPREF1085_RS24180 [WP_002577519_1]
Subsystem: Propanoate metabolism

1. Adenylate kinase (d form)
   DAMP + DATP <=> 2 DADP  (cytosol)
   Genes: HMPREF1085_RS16840 [WP_002566493_1]
Subsystem: Nucleotides

1. 4 amino 5 hydroxymethyl 2 methylpyrimidine synthetase
   5-amino-1-(5-phospho-D-ribosyl)imidazole + 2 H+ => 4-Amino-5-hydroxymethyl-2-methylpyrimidine + Glycolaldehyde + Phosphate  (cytosol)
Subsystem: Thiamine metabolism

1. D-alanine transaminase, EC 2.6.1.21
   2-Oxoglutarate + D-Alanine <=> D-Glutamate + Pyruvate  (cytosol)
   Genes: HMPREF1085_RS13290 [WP_002575834_1]
Subsystem: Stickland Reaction

1. Aldehyde dehydrogenase (indole-3-acetaldehyde, NAD), EC 1.2.1.3
   H2O + NAD+ + Indole 3 acetaldehyde => 2 H+ + NADH + Indole 3 acetate  (cytosol)
2. Tryptophan transaminase, EC 2.6.1.27
   2-Oxoglutarate + L-Tryptophan <=> L-Glutamate + Indolepyruvate  (cytosol)
   Genes: HMPREF1085_RS17580 [WP_002566684_1] or HMPREF1085_RS25245 [WP_002567989_1] or HMPREF1085_RS14320 [WP_002576001_1] or HMPREF1085_RS18765 [WP_002576701_1]
Subsystem: Tryptophan metabolism

1. Allantoin transport in via proton symport
   Allantoin [extracellular space] + H+ [extracellular space] <=> Allantoin [cytosol] + H+ [cytosol]
   Genes: HMPREF1085_RS07860 [WP_002574933_1]
Subsystem: Purine metabolism

1. Betaine-aldehyde dehydrogenase, EC 1.2.1.8
   Betaine aldehyde + H2O + NAD+ => Glycine betaine + 2 H+ + NADH  (cytosol)
2. Glycine-cleavage complex, EC 1.4.4.2
   Glycine + H+ + Lipoylprotein => CO2 + S Aminomethyldihydrolipoylprotein  (cytosol)
   Genes: (lpdA [WP_002570657_1] and gcvH [WP_002574063_1] and gcvPA [WP_002574064_1] and gcvPB [WP_002574065_1]) or (lpdA [WP_002570657_1] and gcvPA [WP_002574064_1] and gcvPB [WP_002574065_1] and gcvH [WP_002576898_1])
Subsystem: Glycine, serine and threonine metabolism

1. Betaine-aldehyde dehydrogenase, EC 1.2.1.8
   Betaine aldehyde + H2O + NADP+ => Glycine betaine + 2 H+ + NADPH  (cytosol)
Subsystem: Alternate Carbon and Nitrogen source, Amines and Polyamines Metabolism

1. Beta-glucosidase, EC 3.2.1.74
   H2O + Cellobiose => 2 D-Glucose  (cytosol)
   Genes: WP_002574809.1 or HMPREF1085_RS25860 [WP_002577775_1]
2. Alpha glucosidase, EC 3.2.1.20
   H2O + Maltose => 2 D-Glucose  (cytosol)
   Genes: HMPREF1085_RS14765 [WP_002576074_1] or HMPREF1085_RS21445 [WP_002577123_1] or WP_080637140.1
Subsystem: Starch and sucrose metabolism

1. Biotin synthase, EC 2.8.1.6
   Dethiobiotin + 2 Sulfur => Biotin + H+ + Hydrogen sulfide  (cytosol)
Subsystem: Coenzymes and prosthetic groups

1. Choline dehydrogenase, EC 1.1.1.1
   Choline + NAD+ => Betaine aldehyde + H+ + NADH  (cytosol)
   Genes: HMPREF1085_RS26640 [WP_002577924_1]
Subsystem: Other Amino Acid Metabolism

1. Choline dehydrogenase  FAD dependent, EC 1.1.99.1
   Choline + FAD => Betaine aldehyde + FADH2  (cytosol)
   Genes: HMPREF1085_RS01650 [WP_002573978_1]
Subsystem: Other function

1. Dihydroneopterin aldolase
   Dihydroneopterin => Glycolaldehyde + 2 Amino 4 hydroxy 6 hydroxymethyl 7 8 dihydropteridine  (cytosol)
   Genes: folK [WP_002574072_1]
2. Dihydropteroate synthase
   4-Aminobenzoate + 2 Amino 4 hydroxy 6 hydroxymethyl 7 8 dihydropteridine => Dihydropteroate + H2O  (cytosol)
   Genes: folP [WP_002574071_1]
Subsystem: Folate biosynthesis

1. 1,2-Dihydroxy-1,2-dihydrophenylacetyl-CoA Hydratase/Isomerase/Ketothiolase complex
   CoA + 2 H2O + 1,2-Dihydroxy-1,2-dihydrophenylacetyl-CoA => (3S)-3-Hydroxyadipyl-CoA + Acetyl-CoA + H+ + H2  (cytosol)
Subsystem: Phenylacetyl-CoA pathway

1. GTP cyclohydrolase II
   GTP + 3 H2O => Formate + 2 H+ + Diphosphate + 2 5 Diamino 6 hydroxy 4 5 phosphoribosylamino pyrimidine  (cytosol)
   Genes: WP_024725854.1
2. Diaminohydroxyphosphoribosylaminopyrimidine deaminase
   H+ + H2O + 2 5 Diamino 6 hydroxy 4 5 phosphoribosylamino pyrimidine => 5-Amino-6-(5'-phosphoribosylamino)uracil + Ammonium  (cytosol)
   Genes: ribD [WP_002578040_1]
Subsystem: Riboflavin metabolism

1. Decaprenyl synthase, EC 2.5.1.91
   Farnesyl diphosphate + 7 Isopentenyl diphosphate => 7 Diphosphate + All trans Decaprenyl diphosphate  (cytosol)
   Genes: HMPREF1085_RS07005 [WP_002574808_1]
2. Undecaprenyl-diphosphate synthase
   Isopentenyl diphosphate + All trans Decaprenyl diphosphate => Diphosphate + Undecaprenyl diphosphate  (cytosol)
   Genes: HMPREF1085_RS07005 [WP_002574808_1]
Subsystem: Polyprenyl Metabolism

1. Formate dehydrogenase, EC 1.2.1.2
   Formate + NAD+ => CO2 + NADH  (cytosol)
   Genes: HMPREF1085_RS08930 [WP_002575098_1] and HMPREF1085_RS19870 [WP_002576878_1]
Subsystem: Methane metabolism

1. Formate Dehydrogenase(Ferredoxin dependent)
   CO2 + H+ + Ferredoxin (reduced form 4:2) => Formate + Ferredoxin (oxidized form 4:2)  (cytosol)
   Genes: fdhF [WP_002576877_1]
Subsystem: Wood Ljungadhl Pathway

1. FmnRD dependent monooxygenase  methanesulfonate
   Methanesulfonate + O2 + Flavin mononucleotide reduced => Formaldehyde + FMN + H+ + H2O + Sulfite  (cytosol)
Subsystem: Phosphate and sulfur

1. FMN reductase  NADPH dependent
   FMN + H+ + NADPH => NADP+ + Flavin mononucleotide reduced  (cytosol)
   Genes: HMPREF1085_RS05215 [WP_002574531_1]
Subsystem: Membrane bioenergetics

1. Glycine cleavage complex, EC 2.1.2.10
   5,6,7,8-Tetrahydrofolate + S Aminomethyldihydrolipoylprotein => 5,10-Methylenetetrahydrofolate + Ammonium + Dihydrolipolprotein  (cytosol)
   Genes: gcvT [WP_002574062_1]
Subsystem: One carbon pool by folate

1. D-glucarate transport via proton symport, reversible
   D-Glucarate [extracellular space] + H+ [extracellular space] <=> D-Glucarate [cytosol] + H+ [cytosol]
2. 4-aminobutyrate/glutamate antiport
   4-Aminobutanoate [cytosol] + L-Glutamate [extracellular space] <=> L-Glutamate [cytosol] + 4-Aminobutanoate [extracellular space]
Subsystem: Putative Transporters

1. Glycolate oxidase, EC 1.1.3.15
   Glycolate + O2 => Glyoxylate + Hydrogen peroxide  (cytosol)
   Genes: HMPREF1085_RS28655 [WP_002578188_1]
2. Glyoxylate oxidase
   Glyoxylate + H2O + NAD+ => 2 H+ + NADH + Oxalate  (cytosol)
   Genes: HMPREF1085_RS23020 [WP_002568442_1]
Subsystem: Glyoxylate and dicarboxylate metabolism

1. Hydroxylamine reductase, EC 1.7.99.1
   2 H+ + NADH + Hydroxylamine => H2O + NAD+ + Ammonium  (cytosol)
   Genes: hcp [WP_002574494_1]
2. NTRARz
   Nitrate + Reduced thioredoxin => H2O + Nitrite + Oxidized thioredoxin  (cytosol)
   Genes: ahpC [WP_002576140_1]
Subsystem: Nitrite metabolism

1. 2-hydroxyhepta-2,4-diene-1,7-dioate isomerase
   2-Hydroxyhepta-2-4-dienedioate <=> 2-Oxohept-3-ene-1,7-dioate  (cytosol)
   Genes: HMPREF1085_RS19195 [WP_002576772_1]
2. 2-oxo-hept-3-ene-1,7-dioate hydratase, EC 4.2.1.-
   H2O + 2-Oxohept-3-ene-1,7-dioate => 2,4-Dihydroxyhept-2-enedioate  (cytosol)
   Genes: HMPREF1085_RS01610 [WP_002573973_1]
Subsystem: Tyrosine metabolism

1. Isocitrate dehydrogenase (NAD), EC 1.1.1.41
   Isocitrate + NAD+ <=> 2-Oxoglutarate + CO2 + NADH  (cytosol)
   Genes: HMPREF1085_RS00030 [WP_002573684_1]
Subsystem: Citrate cycle (TCA cycle)

1. Potassium transport out via proton antiport
   Potassium [cytosol] + H+ [extracellular space] => H+ [cytosol] + Potassium [extracellular space]
   Genes: mbhE [WP_002577571_1] or HMPREF1085_RS24505 [WP_002577572_1]
Subsystem: Channel-type facilitator

1. 2C-methyl-D-erythritol 2,4 cyclodiphosphate dehydratase
   2-C-methyl-D-erythritol 2,4-cyclodiphosphate + H+ + Ferredoxin (reduced form 4:2) => 1-hydroxy-2-methyl-2-(E)-butenyl 4-diphosphate + H2O + Ferredoxin (oxidized form 4:2)  (cytosol)
   Genes: WP_002573245.1
2. Phosphopantothenate-cysteine ligase, EC 6.3.2.5
   D-4'-Phosphopantothenate + CTP + L-Cysteine => N-((R)-4-Phosphopantothenoyl)-L-cysteine + CDP + H+ + Phosphate  (cytosol)
   Genes: coaBC [WP_002574216_1]
Subsystem: Vitamins and Cofactor Biosynthesis

1. Mehler reaction, EC 1.6.3.2
   H+ + NADPH + 0.5 O2 => H2O + NADP+  (cytosol)
   Genes: HMPREF1085_RS05740 [WP_002574614_1]
Subsystem: Photosynthesis

1. Methylmalonate-semialdehyde dehydrogenase (propanol), EC 1.2.1.87
   CoA + NAD+ + Propanal <=> H+ + NADH + Propanoyl-CoA  (cytosol)
Subsystem: 1 2 Propanediol Catabolism

1. NAPRTase, EC 2.4.2.11
   H+ + Nicotinate + 5-Phospho-alpha-D-ribose 1-diphosphate => Nicotinate D-ribonucleotide + Diphosphate  (cytosol)
   Genes: HMPREF1085_RS08645 [WP_002575051_1]
Subsystem: Nicotinate and nicotinamide metabolism

1. Nucleoside-triphosphatase (ATP), EC 3.6.4.9
   ATP + H2O => ADP + H+ + Phosphate  (cytosol)
   Genes: rsgA [WP_002574888_1] or dnaK [WP_002575015_1] or ftsH [WP_002578015_1]
2. ATP maintenance requirement, EC 3.6.1.15, 3.6.1.3, 3.6.1.5
   ATP + H2O => ADP + H+ + Phosphate  (cytosol)
   Genes: none (spontaneous)
Subsystem: Biomass and maintenance functions

1. Nitrate reductase (ferredoxin)
   2 H+ + Nitrate + Ferredoxin (reduced form 4:2) => H2O + Nitrite + Ferredoxin (oxidized form 4:2)  (cytosol)
   Genes: HMPREF1085_RS03750 [WP_002574290_1] and HMPREF1085_RS03755 [WP_002574291_1] and HMPREF1085_RS24060 [WP_002577501_1]
2. Nitrite Reductase (hydroxylamine forming)
   5 H+ + Nitrite + 2 Ferredoxin (reduced form 4:2) => H2O + 2 Ferredoxin (oxidized form 4:2) + Hydroxylamine  (cytosol)
   Genes: asrA [WP_002574287_1] and asrB [WP_002574288_1] and asrC [WP_002574289_1]
Subsystem: Nitrate Reduction Pathway

1. Oxalate decarboxylase, EC 4.1.1.2
   H+ + Oxalate => CO2 + Formate  (cytosol)
   Genes: HMPREF1085_RS03685 [WP_002574277_1]
Subsystem: Photorespiration/Glyoxylate Degredation

1. Pyruvate carboxylase, EC 6.4.1.1
   ATP + Bicarbonate + Pyruvate => ADP + H+ + Oxaloacetate + Phosphate  (cytosol)
   Genes: HMPREF1085_RS12970 [WP_002575786_1] and HMPREF1085_RS24200 [WP_002577522_1]
2. Pyruvate dehydrogenase (dihydrolipoamide dehydrogenase) reversible, EC 1.8.1.4
   NAD+ + Dihydrolipoamide => H+ + NADH + Lipoamide  (cytosol)
   Genes: lpdA [WP_002574066_1] or HMPREF1085_RS07690 [WP_002574914_1] or lpdA [WP_002576896_1]
Subsystem: TCA cycle

1. Pyruvate dehydrogenase (lipoamide), EC 1.2.4.1
   H+ + Pyruvate + Lipoamide => CO2 + S-Acetyldihydrolipoamide  (cytosol)
   Genes: HMPREF1085_RS07690 [WP_002574914_1]
2. Pyruvate dehydrogenase (dihydrolipoamide) reversible, EC 2.3.1.12
   CoA + S-Acetyldihydrolipoamide <=> Acetyl-CoA + Dihydrolipoamide  (cytosol)
Subsystem: Gluconeogenesis

1. Phenylacetyl-CoA oxygenase/reductase
   H2 + O2 + Phenylacetyl-CoA => 1,2-Dihydroxy-1,2-dihydrophenylacetyl-CoA  (cytosol)
Subsystem: Phenylalanine metabolism

1. PLCD
   H2O + Phosphatidyl 1D myo inositol => 1,2-Diacyl-sn-glycerol (dihexadecanoyl, n-C16:0) + H+ + 1D-myo-Inositol 1-phosphate  (cytosol)
Subsystem: Fatty Acid Metabolism

1. Polyphosphate kinase
   ATP + Diphosphate => ADP + Inorganic triphosphate  (cytosol)
   Genes: pap [WP_002574373_1] or HMPREF1085_RS19030 [WP_002576744_1]
2. Polyphosphate kinase
   ATP + Phosphate => ADP + Diphosphate  (cytosol)
   Genes: pap [WP_002574373_1]
Subsystem: Respiration

1. Phosphoribosylaminoimidazole synthetase, EC 6.3.3.1
   ATP + 2-(Formamido)-N1-(5-phospho-D-ribosyl)acetamidine => ADP + 5-amino-1-(5-phospho-D-ribosyl)imidazole + H+ + Phosphate  (cytosol)
   Genes: WP_038280761.1
Subsystem: Nucleotides and nucleic acids

1. Pyridoxine oxidase, EC 1.4.3.5
   O2 + Pyridoxine => Hydrogen peroxide + Pyridoxal  (cytosol)
   Genes: HMPREF1085_RS04830 [WP_002574477_1]
Subsystem: Vitamin B6 metabolism

1. Raffinose hydrolyzing enzyme, EC 3.2.1.26
   H2O + Raffinose => D-Fructose + Melibiose  (cytosol)
   Genes: HMPREF1085_RS04285 [WP_002574387_1] or HMPREF1085_RS07980 [WP_002574950_1] or HMPREF1085_RS25655 [WP_002577746_1]
Subsystem: Raffinose Metabolism

1. Raffinose hydrolase, EC 3.2.1.26
   H2O + Raffinose => D-Fructose + Melibiose  (periplasm)
   Genes: HMPREF1085_RS04285 [WP_002574387_1]
Subsystem: Alternate Carbon source

1. D sorbitol transport in via proton symport
   H+ [extracellular space] + D-Sorbitol [extracellular space] => H+ [cytosol] + D-Sorbitol [cytosol]
   Genes: WP_051074912.1
Subsystem: Secondary transporters

1. SHCHCS
   Isochorismate + Succinic semialdehyde => 2-Succinyl-6-hydroxy-2,4-cyclohexadiene-1-carboxylate + Pyruvate  (cytosol)
Subsystem: Cofactor Metabolism

1. Succinate transport via ABC system
   ATP [cytosol] + H2O [cytosol] + Succinate [extracellular space] => ADP [cytosol] + H+ [cytosol] + Phosphate [cytosol] + Succinate [cytosol]
   Genes: HMPREF1085_RS09120 [WP_002575131_1]
Subsystem: SUCC transport

1. Succinate:fumarate antiporter
   Succinate [cytosol] + Fumarate [extracellular space] <=> Fumarate [cytosol] + Succinate [extracellular space]
   Genes: HMPREF1085_RS15045 [WP_002576120_1]
Subsystem: FUM transport

1. DTDP-4-dehydrorhamnose reductase, EC 1.1.1.133
   DTDP-L-rhamnose + NADP+ <=> DTDP-4-dehydro-6-deoxy-L-mannose + H+ + NADPH  (cytosol)
   Genes: rfbD [WP_034557126_1]
Subsystem: Lipopolysaccharide biosynthesis

1. Hydrogen peroxide reductase (thioredoxin), EC 1.11.1.16
   Hydrogen peroxide + Reduced thioredoxin => 2 H2O + Oxidized thioredoxin  (cytosol)
   Genes: (trxA [WP_002565763_1] and bcp [WP_002578066_1]) or (ahpC [WP_002576140_1] and WP_002577459.1) or (HMPREF1085_RS23435 [WP_002577403_1] and bcp [WP_002578066_1])
Subsystem: Cofactor and Prosthetic Group Metabolism

1. L-allo-Threonine Aldolase, EC 4.1.2.5
   L-Allo-threonine => Acetaldehyde + Glycine  (cytosol)
   Genes: HMPREF1085_RS22990 [WP_002568448_1] or glyA [WP_002574061_1] or glyA [WP_002577694_1]
2. Threonine aldolase, EC 4.1.2.5
   L-Threonine => Acetaldehyde + Glycine  (cytosol)
   Genes: HMPREF1085_RS22990 [WP_002568448_1] or glyA [WP_002574061_1] or HMPREF1085_RS08620 [WP_002575046_1] or WP_002576013.1 or glyA [WP_002577694_1]
Subsystem: Glycine, serine, alanine, and threonine metabolism

1. UDP-N-acetyl-D-glucosamine 2-epimerase (Hydrolysis), EC 5.1.3.7
   H2O + UDP-N-acetyl-D-glucosamine => N-Acetyl-D-mannosamine + H+ + UDP  (cytosol)
   Genes: wecB [WP_002574445_1]
Subsystem: Aminosugar metabolism